Pathway: Aminobenzoate degradation - Photorhabdus laumondii subsp. laumondii DSPV002N
KEGG pathway plum00627
Organism: Photorhabdus laumondii subsp. laumondii DSPV002N (Prokaryotes > Bacteria > Enterobacteria > Photorhabdus)
Projected from a reference pathway through KEGG orthologs, so not all of it need apply to this organism.
Class: Metabolism > Xenobiotics biodegradation and metabolism

[Reactions]
* Benzoyl phosphate => Benzoate. Benzoyl phosphate + H2O <=> Benzoate + Orthophosphate (R01421, EC 3.6.1.7). Catalysed by acylphosphatase: A4R40_08970.
* (S)-4-Hydroxymandelate => 4-Hydroxyphenylglyoxylate. (S)-4-Hydroxymandelate + Acceptor <=> 4-Hydroxyphenylglyoxylate + Reduced acceptor (R04160, EC 1.1.99.31). Catalysed by (S)-mandelate dehydrogenase: A4R40_05455.
* (S)-Mandelate => alpha-Oxo-benzeneacetic acid. (S)-Mandelate + FMN <=> alpha-Oxo-benzeneacetic acid + Reduced FMN (R07664, EC 1.1.99.31). Catalysed by (S)-mandelate dehydrogenase: A4R40_05455.
* Phenol => 4-Hydroxybenzoate. 4-Hydroxybenzoate <=> Phenol + CO2 (R01238, EC 4.1.1.61). Catalysed by flavin prenyltransferase: A4R40_15810.
* Thiobenzamide => Thiobenzamide S-oxide. Thiobenzamide + Oxygen + NADPH + H+ <=> Thiobenzamide S-oxide + NADP+ + H2O (R07836, EC 1.14.13.-). Catalysed by monooxygenase: A4R40_20980.
* Thiobenzamide S-oxide => Thiobenzamide S,S-dioxide. Thiobenzamide S-oxide + NADPH + H+ + Oxygen <=> Thiobenzamide S,S-dioxide + NADP+ + H2O (R07837, EC 1.14.13.-). Catalysed by monooxygenase: A4R40_20980.
* Benzonitrile => Benzoate. Benzonitrile + 2 H2O <=> Benzoate + Ammonia (R05591, EC 3.5.5.1). Catalysed by nitrilase: A4R40_06080.
* 3-Hydroxy-5-oxohexanoate => 3-Hydroxy-5-oxohexanoyl-CoA. 3-Hydroxy-5-oxohexanoate + Acetyl-CoA <=> 3-Hydroxy-5-oxohexanoyl-CoA + Acetate (R07832, EC 2.8.3.8). Catalysed by acetate CoA/acetoacetate CoA-transferase alpha subunit: A4R40_18900; acetate CoA/acetoacetate CoA-transferase beta subunit: A4R40_18905.

[Compounds on the reference map, across all species]
Catechol; Anthranilate; Phenol; 4-Hydroxybenzoate; Benzoate; 2,3-Dihydroxybenzoate; 3,4-Dihydroxybenzoate; Benzaldehyde; Aniline; p-Benzoquinone; Benzoyl-CoA; Hydroquinone; 4-Aminobenzoate; 3-Hydroxyanthranilate; 4-Hydroxybenzaldehyde; 4-Hydroxy-3-methoxy-benzaldehyde; 4-Nitrophenol; Crotonoyl-CoA; 1,2,3-Trihydroxybenzene; (S)-3-Hydroxybutanoyl-CoA; Gallate; o-Methoxyphenol; (R)-Mandelate; (S)-Mandelate; 2-Aminophenol; alpha-Oxo-benzeneacetic acid; Phloroglucinol; 2-Maleylacetate; 4-Nitrocatechol; Anthraniloyl-CoA; 4-Hydroxyaniline; Hydroxylaminobenzene; Phenolic phosphate; Benzene-1,2,4-triol; 4-Hydroxybenzoyl-CoA; (S)-4-Hydroxymandelate; 4-Nitrophenyl phosphate; 4-Hydroxyphenylglyoxylate; 2-Pyrone-4,6-dicarboxylate; 2-Aminomuconate semialdehyde; (1E)-4-Oxobut-1-ene-1,2,4-tricarboxylate; 4-Carboxy-2-hydroxymuconate semialdehyde; 2-Amino-5-oxocyclohex-1-enecarbonyl-CoA; 3-O-Methylgallate; Benzoyl phosphate; Vanillyl alcohol; 4-Aminobenzenesulfonate; Terephthalate; Parathion; Aminoparathion; Paraoxon; Diethylthiophosphoric acid; Diethylphosphoric acid; Vanillate; 4-Carboxy-4'-sulfoazobenzene; 4-Sulfocatechol; 3-Sulfomuconate; 4-Sulfolactone; Dihydrophloroglucinol; Nitrobenzene; Nitrosobenzene; 2-Hydroxy-1,4-benzoquinone; (R)-Mandelamide; 1,4-Cyclohexanedione; Benzonitrile; Benzamide; Syringic acid; 3-Nitrophenol; 3-Hydroxyaminophenol; Aminohydroquinone; Phenylboronic acid; o-Nitrobenzoate; o-Hydroxylaminobenzoate; Cyclopropanecarboxylate; Cyclopropanecarboxyl-CoA; 3-Hydroxy-5-oxohexanoate; 3-Hydroxy-5-oxohexanoyl-CoA; Thiobenzamide; Thiobenzamide S-oxide; Thiobenzamide S,S-dioxide; 5-Carboxyvanillic acid; 4-Carboxy-2-hydroxy-6-methoxy-6-oxohexa-2,4-dienoate; 5,5'-Dehydrodivanillate; 2,2',3-Trihydroxy-3'-methoxy-5,5'-dicarboxybiphenyl; 4-[2-(5-Carboxy-2-hydroxy-3-methoxyphenyl)-2-oxoethylidene]-2-hydroxy-2-pentenedioate; 4-Aminocatechol

[Related pathways]
* Chlorocyclohexane and chlorobenzene degradation; Benzoate degradation; Tryptophan metabolism
